Transport, periplasmatic in Jonquetella anthropi E3 33 E1 (part 2 of 2)
Subsystem of AGORA2 Jonquetella anthropi E3 33 E1, a genome-scale metabolic model of Jonquetella anthropi E3 33 E1, version 2.01. It holds 259 reactions.
Reactions are grouped by the subsystem they have in other AGORA2 strains.

reaction | equation | compartment | EC | gene rule | PMID
HG2tex: Hg2+ diffusion extracellular to periplasm | Hg2+ [extracellular] <=> Hg2+ [periplasm] | several | - | - | -
HIS_Ltex: L-histidine diffusion extracellular to periplasm | L-histidine [extracellular] <=> L-histidine [periplasm] | several | - | - | -
HISt2rpp: L-histidine reversible transport via proton symport, periplasmatic | H+ [periplasm] + L-histidine [periplasm] <=> H+ [cytoplasm] + L-histidine [cytoplasm] | several | - | - | -
HXANtex: Hypoxanthine diffusion extracellular to periplasm | Hypoxanthine [extracellular] <=> Hypoxanthine [periplasm] | several | - | - | -
HYXNtpp: Hypoxanthine Transport, periplasmatic | Hypoxanthine [periplasm] <=> Hypoxanthine [cytoplasm] | several | - | - | -
Htex: proton diffusion extracellular to periplasm | H+ [extracellular] <=> H+ [periplasm] | several | - | - | -
ILE_Ltex: L-isoleucine diffusion extracellular to periplasm | L-isoleucine [extracellular] <=> L-isoleucine [periplasm] | several | - | - | -
ILEabcpp: L-isoleucine transport via ABC system, periplasmatic | ATP [cytoplasm] + H2O [cytoplasm] + L-isoleucine [periplasm] => ADP [cytoplasm] + H+ [cytoplasm] + L-isoleucine [cytoplasm] + phosphate [cytoplasm] | several | - | - | -
ISETACtex: Isethionic acid diffusion extracellular to periplasm | Isethionic acid [extracellular] <=> Isethionic acid [periplasm] | several | - | - | -
ISETACabcpp: isethionate transport via ABC system, periplasmatic | ATP [cytoplasm] + H2O [cytoplasm] + Isethionic acid [periplasm] => ADP [cytoplasm] + H+ [cytoplasm] + Isethionic acid [cytoplasm] + phosphate [cytoplasm] | several | - | - | -
ISOBUTtex: Isobutyrate, 2-Methylpropanoate diffusion extracellular to periplasm | Isobutyrate, 2-Methylpropanoate [extracellular] <=> Isobutyrate, 2-Methylpropanoate [periplasm] | several | - | - | -
ISOBUTt2rpp: Isobutyrate transport via proton symport, periplasmatic | H+ [periplasm] + Isobutyrate, 2-Methylpropanoate [periplasm] <=> H+ [cytoplasm] + Isobutyrate, 2-Methylpropanoate [cytoplasm] | several | - | - | -
ISOCAPRtex: Isocaproate diffusion extracellular to periplasm | Isocaproate [extracellular] <=> Isocaproate [periplasm] | several | - | - | -
ISOCAPRt2rpp: Isocaproate transport via proton symport, periplasmatic | H+ [periplasm] + Isocaproate [periplasm] <=> H+ [cytoplasm] + Isocaproate [cytoplasm] | several | - | - | -
ISOVALtex: Isovalerate, 3-Methylbutanoate diffusion extracellular to periplasm | Isovalerate, 3-Methylbutanoate [extracellular] <=> Isovalerate, 3-Methylbutanoate [periplasm] | several | - | - | -
ISOVALt2rpp: Isovalerate transport via proton symport, periplasmatic | H+ [periplasm] + Isovalerate, 3-Methylbutanoate [periplasm] <=> H+ [cytoplasm] + Isovalerate, 3-Methylbutanoate [cytoplasm] | several | - | - | -
Ktex: potassium diffusion extracellular to periplasm | potassium [extracellular] <=> potassium [periplasm] | several | - | - | -
Kt1rpp: potassium transport via uniport reversible (facilitated diffusion), periplasmatic | potassium [periplasm] <=> potassium [cytoplasm] | several | - | - | -
Kt3pp: potassium proton antiporter irreversible, periplasmatic | H+ [periplasm] + potassium [cytoplasm] => H+ [cytoplasm] + potassium [periplasm] | several | - | - | -
LAC_Dtex: D-lactate diffusion extracellular to periplasm | D-lactate [extracellular] <=> D-lactate [periplasm] | several | - | - | -
D_LACt2pp: D-Lactate Transport via Proton Symport, periplasmatic | H+ [periplasm] + D-lactate [periplasm] <=> H+ [cytoplasm] + D-lactate [cytoplasm] | several | - | - | -
LAC_Ltex: L-lactate diffusion extracellular to periplasm | L-lactate [extracellular] <=> L-lactate [periplasm] | several | - | - | -
L_LACt2rpp: L-Lactate Reversible Transport via Proton Symport, periplasmatic | H+ [periplasm] + L-lactate [periplasm] <=> H+ [cytoplasm] + L-lactate [cytoplasm] | several | - | - | -
LCYSTtex: L-cysteate(1-) diffusion extracellular to periplasm | L-cysteate(1-) [extracellular] <=> L-cysteate(1-) [periplasm] | several | - | - | -
LCYSTabcpp: L-cysteate transport via ABC system, periplasmatic | L-cysteate(1-) [periplasm] + ATP [cytoplasm] + H2O [cytoplasm] => L-cysteate(1-) [cytoplasm] + ADP [cytoplasm] + H+ [cytoplasm] + phosphate [cytoplasm] | several | - | - | -
LEU_Ltex: L-leucine diffusion extracellular to periplasm | L-leucine [extracellular] <=> L-leucine [periplasm] | several | - | - | -
LEUabcpp: L-leucine transport via ABC system, periplasmatic | ATP [cytoplasm] + H2O [cytoplasm] + L-leucine [periplasm] => ADP [cytoplasm] + H+ [cytoplasm] + L-leucine [cytoplasm] + phosphate [cytoplasm] | several | - | - | -
LEUt2rpp: L-leucine reversible transport via proton symport, periplasmatic | H+ [periplasm] + L-leucine [periplasm] <=> H+ [cytoplasm] + L-leucine [cytoplasm] | several | - | - | -
LYS_Ltex: L-lysine diffusion extracellular to periplasm | L-lysine [extracellular] <=> L-lysine [periplasm] | several | - | - | -
LYSt3rpp: L-lysine transport out via proton antiport reversible, periplasmatic | H+ [periplasm] + L-lysine [cytoplasm] <=> H+ [cytoplasm] + L-lysine [periplasm] | several | - | - | -
MALTHXtex: Maltohexaose diffusion extracellular to periplasm | Maltohexaose [extracellular] <=> Maltohexaose [periplasm] | several | - | - | -
MALTHXabcpp: maltohexaose transport via ABC system, periplasmatic | ATP [cytoplasm] + H2O [cytoplasm] + Maltohexaose [periplasm] => ADP [cytoplasm] + H+ [cytoplasm] + Maltohexaose [cytoplasm] + phosphate [cytoplasm] | several | - | - | -
MALTTRtex: maltotriose diffusion extracellular to periplasm | maltotriose [extracellular] <=> maltotriose [periplasm] | several | - | - | -
MALTTRabcpp: Maltotriose transport via ABC system, periplasmatic | ATP [cytoplasm] + H2O [cytoplasm] + maltotriose [periplasm] => ADP [cytoplasm] + H+ [cytoplasm] + maltotriose [cytoplasm] + phosphate [cytoplasm] | several | 3.6.3 | - | -
MALTtex: Maltose diffusion extracellular to periplasm | Maltose [extracellular] <=> Maltose [periplasm] | several | - | - | -
MALTabcpp: maltose transport via ABC system, periplasmatic | ATP [cytoplasm] + H2O [cytoplasm] + Maltose [periplasm] => ADP [cytoplasm] + H+ [cytoplasm] + Maltose [cytoplasm] + phosphate [cytoplasm] | several | 3.6.3.19 | - | -
MALTptspp: maltose transport via PEP:Pyr PTS, periplasmatic | Maltose [periplasm] + Phosphoenolpyruvate [cytoplasm] => Maltose 6-phosphate [cytoplasm] + Pyruvate [cytoplasm] | several | - | - | -
MANtex: D-Mannose diffusion extracellular to periplasm | D-Mannose [extracellular] <=> D-Mannose [periplasm] | several | - | - | -
MANptspp: D-mannose transport via PEP:Pyr PTS, periplasmatic | D-Mannose [periplasm] + Phosphoenolpyruvate [cytoplasm] => D-Mannose 6-phosphate [cytoplasm] + Pyruvate [cytoplasm] | several | - | - | -
METALAtex: L-methionyl-L-alanine diffusion extracellular to periplasm | L-methionyl-L-alanine [extracellular] <=> L-methionyl-L-alanine [periplasm] | several | - | - | -
METALAabcpp: L-methionyl-L-alanine transport via ABC system, periplasmatic | ATP [cytoplasm] + H2O [cytoplasm] + L-methionyl-L-alanine [periplasm] => ADP [cytoplasm] + H+ [cytoplasm] + L-methionyl-L-alanine [cytoplasm] + phosphate [cytoplasm] | several | - | - | -
MET_Ltex: L-methionine diffusion extracellular to periplasm | L-methionine [extracellular] <=> L-methionine [periplasm] | several | - | - | -
METt2rpp: L-methionine reversible transport via proton symport, periplasmatic | H+ [periplasm] + L-methionine [periplasm] <=> H+ [cytoplasm] + L-methionine [cytoplasm] | several | - | - | -
MG2tex: magnesium diffusion extracellular to periplasm | magnesium [extracellular] <=> magnesium [periplasm] | several | - | - | -
MG2abcpp: magnesium transport via ABC system, periplasmatic | ATP [cytoplasm] + H2O [cytoplasm] + magnesium [periplasm] => ADP [cytoplasm] + H+ [cytoplasm] + magnesium [cytoplasm] + phosphate [cytoplasm] | several | - | - | -
MN2tex: Mn2+ diffusion extracellular to periplasm | Mn2+ [extracellular] <=> Mn2+ [periplasm] | several | - | - | -
MNabcpp: manganese transport via ABC system, periplasmatic | ATP [cytoplasm] + H2O [cytoplasm] + Mn2+ [periplasm] => ADP [cytoplasm] + H+ [cytoplasm] + Mn2+ [cytoplasm] + phosphate [cytoplasm] | several | - | - | -
MNLtex: D-Mannitol diffusion extracellular to periplasm | D-Mannitol [extracellular] <=> D-Mannitol [periplasm] | several | - | - | -
MNLptspp: mannitol transport via PEP:Pyr PTS, periplasmatic | D-Mannitol [periplasm] + Phosphoenolpyruvate [cytoplasm] => D-Mannitol 1-phosphate [cytoplasm] + Pyruvate [cytoplasm] | several | - | - | -
MOPStex: 3-(n-Morpholino)Propanesulfonic Acid diffusion extracellular to periplasm | 3-(n-Morpholino)Propanesulfonic Acid [extracellular] <=> 3-(n-Morpholino)Propanesulfonic Acid [periplasm] | several | - | - | -
MOPSabcpp: MOPS transport via ABC system, periplasmatic | ATP [cytoplasm] + H2O [cytoplasm] + 3-(n-Morpholino)Propanesulfonic Acid [periplasm] => ADP [cytoplasm] + H+ [cytoplasm] + 3-(n-Morpholino)Propanesulfonic Acid [cytoplasm] + phosphate [cytoplasm] | several | - | - | -
MQN7tex: Menaquinone 7 diffusion extracellular to periplasm | Menaquinone 7 [extracellular] <=> Menaquinone 7 [periplasm] | several | - | - | -
MK7tepp: Menaquinone secretion (menaquinone 7), periplasmatic | Menaquinone 7 [periplasm] => Menaquinone 7 [cytoplasm] | several | - | - | -
MSO3tex: methanesulfonate diffusion extracellular to periplasm | methanesulfonate [extracellular] <=> methanesulfonate [periplasm] | several | - | - | -
MSO3abcpp: methanesulfonate transport via ABC system (periplasm), periplasmatic | ATP [cytoplasm] + H2O [cytoplasm] + methanesulfonate [periplasm] => ADP [cytoplasm] + H+ [cytoplasm] + methanesulfonate [cytoplasm] + phosphate [cytoplasm] | several | - | - | -
NA1tex: Sodium diffusion extracellular to periplasm | Sodium [extracellular] <=> Sodium [periplasm] | several | - | - | -
NACtex: Nicotinate diffusion extracellular to periplasm | Nicotinate [extracellular] <=> Nicotinate [periplasm] | several | - | - | -
NACUPpp: Uptake of Nicotinic Acid , periplasmatic | Nicotinate [periplasm] => Nicotinate [cytoplasm] | several | - | - | -
NAt3_1pp: Sodium Proton Antiporter (H:Na Is 1:1), periplasmatic | H+ [periplasm] + Sodium [cytoplasm] <=> H+ [cytoplasm] + Sodium [periplasm] | several | - | - | -
NH4tbpp: Transport of Ammonium ion, periplasmatic | Ammonium [periplasm] <=> Ammonium [cytoplasm] | several | - | - | -
NH4tex: Ammonium diffusion extracellular to periplasm | Ammonium [extracellular] <=> Ammonium [periplasm] | several | - | - | -
NO3tex: Nitrate diffusion extracellular to periplasm | Nitrate [extracellular] <=> Nitrate [periplasm] | several | - | - | -
NO3abcpp: nitrate transport via ABC system, periplasmatic | ATP [cytoplasm] + H2O [cytoplasm] + Nitrate [periplasm] => ADP [cytoplasm] + H+ [cytoplasm] + Nitrate [cytoplasm] + phosphate [cytoplasm] | several | 3.6.3.26 | - | -
O2t5ipp: O2 transport in via diffusion, periplasmatic | O2 [periplasm] => O2 [cytoplasm] | several | - | - | -
O2tex: O2 diffusion extracellular to periplasm | O2 [extracellular] <=> O2 [periplasm] | several | - | - | -
OCDCAtex: octadecanoate (n-C18:0) diffusion extracellular to periplasm | octadecanoate (n-C18:0) [extracellular] <=> octadecanoate (n-C18:0) [periplasm] | several | - | - | -
OCDCAt2pp: Octadecanoate transport via proton symport, periplasmatic | H+ [periplasm] + octadecanoate (n-C18:0) [periplasm] => H+ [cytoplasm] + octadecanoate (n-C18:0) [cytoplasm] | several | - | - | -
PACtex: phenylacetate diffusion extracellular to periplasm | phenylacetate [extracellular] <=> phenylacetate [periplasm] | several | - | - | -
PACt2rpp: phenylacetate transport in via proton symporter, periplasmatic | H+ [periplasm] + phenylacetate [periplasm] <=> H+ [cytoplasm] + phenylacetate [cytoplasm] | several | - | - | -
PBtex: Lead diffusion extracellular to periplasm | Lead [extracellular] <=> Lead [periplasm] | several | - | - | -
PBtpp: Lead (Pb+2) ABC transporter, periplasmatic | ATP [cytoplasm] + H2O [cytoplasm] + Lead [cytoplasm] => ADP [cytoplasm] + H+ [cytoplasm] + Lead [periplasm] + phosphate [cytoplasm] | several | - | - | -
PHEMEtex: Protoheme diffusion extracellular to periplasm | Protoheme [extracellular] <=> Protoheme [periplasm] | several | - | - | -
HEMEtipp: Heme transport via ABC system, periplasmatic | ATP [cytoplasm] + H2O [cytoplasm] + Protoheme [periplasm] => ADP [cytoplasm] + H+ [cytoplasm] + Protoheme [cytoplasm] + phosphate [cytoplasm] | several | - | - | -
PHE_Ltex: L-phenylalanine diffusion extracellular to periplasm | L-phenylalanine [extracellular] <=> L-phenylalanine [periplasm] | several | - | - | -
PHEt2rpp: L-phenylalanine reversible transport via proton symport, periplasmatic | H+ [periplasm] + L-phenylalanine [periplasm] <=> H+ [cytoplasm] + L-phenylalanine [cytoplasm] | several | - | - | -
PIabcpp: phosphate transport via ABC system, periplasmatic | ATP [cytoplasm] + H2O [cytoplasm] + phosphate [periplasm] => ADP [cytoplasm] + H+ [cytoplasm] + 2 phosphate [cytoplasm] | several | - | - | -
PIt7irpp: PIt7ir, periplasmatic | 3 Sodium [periplasm] + phosphate [periplasm] => 3 Sodium [cytoplasm] + phosphate [cytoplasm] | several | - | - | -
PItex: hydrogenphosphate diffusion extracellular to periplasm | phosphate [extracellular] <=> phosphate [periplasm] | several | - | - | -
PNTO_Rtex: (R)-Pantothenate diffusion extracellular to periplasm | (R)-Pantothenate [extracellular] <=> (R)-Pantothenate [periplasm] | several | - | - | -
PNTOt4pp: Pantothenate sodium symporter, periplasmatic | Sodium [periplasm] + (R)-Pantothenate [periplasm] => Sodium [cytoplasm] + (R)-Pantothenate [cytoplasm] | several | - | - | -
PPAt2rpp: Propionate transport via proton symport reversible, periplasmatic | H+ [cytoplasm] + Propionate [cytoplasm] <=> H+ [periplasm] + Propionate [periplasm] | several | - | - | -
PPAtex: propionate diffusion extracellular to periplasm | Propionate [extracellular] <=> Propionate [periplasm] | several | - | - | -
PTRCtex: Putrescine diffusion extracellular to periplasm | Putrescine [extracellular] <=> Putrescine [periplasm] | several | - | - | -
PTRCabcpp: Putrescine-ABC transport, periplasmatic | ATP [cytoplasm] + H2O [cytoplasm] + Putrescine [periplasm] => ADP [cytoplasm] + H+ [cytoplasm] + phosphate [cytoplasm] + Putrescine [cytoplasm] | several | 3.6.3.31 | - | -
R406tex: R406 diffusion extracellular to periplasm | R406 [extracellular] <=> R406 [periplasm] | several | - | - | -
R788tex: R788 (Fostamatinib) diffusion extracellular to periplasm | R788 (Fostamatinib) [extracellular] <=> R788 (Fostamatinib) [periplasm] | several | - | - | -
RIBFLVtex: Riboflavin diffusion extracellular to periplasm | Riboflavin [extracellular] <=> Riboflavin [periplasm] | several | - | - | -
RIBFLVt2rpp: riboflavin transport in via proton symport reversible, periplasmatic | H+ [periplasm] + Riboflavin [periplasm] <=> H+ [cytoplasm] + Riboflavin [cytoplasm] | several | - | - | -
RIB_Dtex: D-ribose diffusion extracellular to periplasm | D-ribose [extracellular] <=> D-ribose [periplasm] | several | - | - | -
RIBabcpp: D-ribose transport via ABC system, periplasmatic | ATP [cytoplasm] + H2O [cytoplasm] + D-ribose [periplasm] => ADP [cytoplasm] + H+ [cytoplasm] + phosphate [cytoplasm] + D-ribose [cytoplasm] | several | 3.6.3.17 | - | -
RIBABCtepp: D-ribose transport out via ABC system, periplasmatic | ATP [cytoplasm] + H2O [cytoplasm] + D-ribose [cytoplasm] => ADP [cytoplasm] + H+ [cytoplasm] + phosphate [cytoplasm] + D-ribose [periplasm] | several | - | - | -
SALCNtex: Salicin diffusion extracellular to periplasm | Salicin [extracellular] <=> Salicin [periplasm] | several | - | - | -
SALCptspp: salicin transport via PEP:Pyr PTS, periplasmatic | Phosphoenolpyruvate [cytoplasm] + Salicin [periplasm] => Pyruvate [cytoplasm] + Salicin 6-phosphate [cytoplasm] | several | - | - | -
SBT_Dtex: D-glucitol diffusion extracellular to periplasm | D-glucitol [extracellular] <=> D-glucitol [periplasm] | several | - | - | -
SBTptspp: D sorbitol transport via PEPPyr PTS, periplasmatic | Phosphoenolpyruvate [cytoplasm] + D-glucitol [periplasm] => Pyruvate [cytoplasm] + D-Sorbitol 6-phosphate [cytoplasm] | several | - | - | -
SER_Ltex: L-serine diffusion extracellular to periplasm | L-serine [extracellular] <=> L-serine [periplasm] | several | - | - | -
SERt2rpp: L-serine reversible transport via proton symport, periplasmatic | H+ [periplasm] + L-serine [periplasm] <=> H+ [cytoplasm] + L-serine [cytoplasm] | several | - | - | -
SHEMEtex: Siroheme diffusion extracellular to periplasm | Siroheme [extracellular] <=> Siroheme [periplasm] | several | - | - | -
SHEMEabcpp: Siroheme transport via ABC system, periplasmatic | ATP [cytoplasm] + H2O [cytoplasm] + Siroheme [periplasm] => ADP [cytoplasm] + H+ [cytoplasm] + phosphate [cytoplasm] + Siroheme [cytoplasm] | several | - | - | -
SO4tex: sulfate diffusion extracellular to periplasm | sulfate [extracellular] <=> sulfate [periplasm] | several | - | - | -
SO4t2pp: sulfate transport in via proton symport, periplasmatic | H+ [periplasm] + sulfate [periplasm] <=> H+ [cytoplasm] + sulfate [cytoplasm] | several | - | - | -
SPMDtex: Spermidine diffusion extracellular to periplasm | Spermidine [extracellular] <=> Spermidine [periplasm] | several | - | - | -
SPMDabcpp: spermidine transport via ABC system, periplasmatic | ATP [cytoplasm] + H2O [cytoplasm] + Spermidine [periplasm] => ADP [cytoplasm] + H+ [cytoplasm] + phosphate [cytoplasm] + Spermidine [cytoplasm] | several | 3.6.3.31 | - | -
SUCCtex: Succinate diffusion extracellular to periplasm | Succinate [extracellular] <=> Succinate [periplasm] | several | - | - | -
SUCCt2rpp: succinate transport via proton symport, periplasmatic | H+ [periplasm] + Succinate [periplasm] <=> H+ [cytoplasm] + Succinate [cytoplasm] | several | - | - | -
SUCRtex: Sucrose diffusion extracellular to periplasm | Sucrose [extracellular] <=> Sucrose [periplasm] | several | - | - | -
SUCptspp: sucrose transport via PEP:Pyr PTS, periplasmatic | Phosphoenolpyruvate [cytoplasm] + Sucrose [periplasm] => Pyruvate [cytoplasm] + Sucrose 6-phosphate [cytoplasm] | several | - | - | -
SULFACtex: sulfoacetate diffusion extracellular to periplasm | sulfoacetate [extracellular] <=> sulfoacetate [periplasm] | several | - | - | -
SULFACabcpp: sulfoacetate transport via ABC system, periplasmatic | ATP [cytoplasm] + H2O [cytoplasm] + sulfoacetate [periplasm] => ADP [cytoplasm] + H+ [cytoplasm] + phosphate [cytoplasm] + sulfoacetate [cytoplasm] | several | - | - | -
TAURtex: Taurine diffusion extracellular to periplasm | Taurine [extracellular] <=> Taurine [periplasm] | several | - | - | -
TAURabcpp: taurine transport via ABC system, periplasmatic | ATP [cytoplasm] + H2O [cytoplasm] + Taurine [periplasm] => ADP [cytoplasm] + H+ [cytoplasm] + phosphate [cytoplasm] + Taurine [cytoplasm] | several | 3.6.3.36 | - | -
THMtex: Thiamin diffusion extracellular to periplasm | Thiamin [extracellular] <=> Thiamin [periplasm] | several | - | - | -
THMt3pp: Thiamine Transport in via Proton Antiport, periplasmatic | H+ [cytoplasm] + Thiamin [periplasm] <=> H+ [periplasm] + Thiamin [cytoplasm] | several | - | - | -
THR_Ltex: L-threonine diffusion extracellular to periplasm | L-threonine [extracellular] <=> L-threonine [periplasm] | several | - | - | -
THRt2rpp: L-threonine reversible transport via proton symport, periplasmatic | H+ [periplasm] + L-threonine [periplasm] <=> H+ [cytoplasm] + L-threonine [cytoplasm] | several | - | - | -
THYMDtex: Thymidine diffusion extracellular to periplasm | Thymidine [extracellular] <=> Thymidine [periplasm] | several | - | - | -
THMDt2rpp: Thymidine Transport in via Proton Symport Reversible, periplasmatic | H+ [periplasm] + Thymidine [periplasm] <=> H+ [cytoplasm] + Thymidine [cytoplasm] | several | - | - | -
TREtex: Trehalose diffusion extracellular to periplasm | Trehalose [extracellular] <=> Trehalose [periplasm] | several | - | - | -
TREptspp: trehalose transport via PEP:Pyr PTS, periplasmatic | Phosphoenolpyruvate [cytoplasm] + Trehalose [periplasm] => Pyruvate [cytoplasm] + alpha,alpha-Trehalose 6-phosphate [cytoplasm] | several | 2.7.1.69 | - | -
TRP_Ltex: L-tryptophan diffusion extracellular to periplasm | L-tryptophan [extracellular] <=> L-tryptophan [periplasm] | several | - | - | -
TRPt2rpp: L-tryptophan reversible transport via proton symport, periplasmatic | H+ [periplasm] + L-tryptophan [periplasm] <=> H+ [cytoplasm] + L-tryptophan [cytoplasm] | several | - | - | -
TTDCAtex: tetradecanoate (n-C14:0) diffusion extracellular to periplasm | tetradecanoate (n-C14:0) [extracellular] <=> tetradecanoate (n-C14:0) [periplasm] | several | - | - | -
TTDCAt2pp: Tetradecanoate transport via proton symport, periplasmatic | H+ [periplasm] + tetradecanoate (n-C14:0) [periplasm] => H+ [cytoplasm] + tetradecanoate (n-C14:0) [cytoplasm] | several | - | - | -
TYR_Ltex: L-tyrosine diffusion extracellular to periplasm | L-tyrosine [extracellular] <=> L-tyrosine [periplasm] | several | - | - | -
TYRt2rpp: L-tyrosine reversible transport via proton symport, periplasmatic | H+ [periplasm] + L-tyrosine [periplasm] <=> H+ [cytoplasm] + L-tyrosine [cytoplasm] | several | - | - | -
VAL_Ltex: L-valine diffusion extracellular to periplasm | L-valine [extracellular] <=> L-valine [periplasm] | several | - | - | -
VALabcpp: L-valine transport via ABC system, periplasmatic | ATP [cytoplasm] + H2O [cytoplasm] + L-valine [periplasm] => ADP [cytoplasm] + H+ [cytoplasm] + phosphate [cytoplasm] + L-valine [cytoplasm] | several | - | - | -
VALt2rpp: L-valine reversible transport via proton symport, periplasmatic | H+ [periplasm] + L-valine [periplasm] <=> H+ [cytoplasm] + L-valine [cytoplasm] | several | - | - | -
XANtex: Xanthine diffusion extracellular to periplasm | Xanthine [extracellular] <=> Xanthine [periplasm] | several | - | - | -
XANt2pp: xanthine transport in via proton symport, periplasmatic | H+ [periplasm] + Xanthine [periplasm] => H+ [cytoplasm] + Xanthine [cytoplasm] | several | - | - | -
ZN2tex: Zinc diffusion extracellular to periplasm | Zinc [extracellular] <=> Zinc [periplasm] | several | - | - | -
ZNabcpp: zinc transport via ABC system, periplasmatic | ATP [cytoplasm] + H2O [cytoplasm] + Zinc [periplasm] => ADP [cytoplasm] + H+ [cytoplasm] + phosphate [cytoplasm] + Zinc [cytoplasm] | several | 3.6.3.5 | - | -